One subsystem of Path2Models BMID000000142209, a genome-scale metabolic model of Shimwellia blattae (strain ATCC 29907 / DSM 4481 / JCM 1650 / NBRC 105725 / CDC 9005-74): 17 reactions and 14 genes.
The model assigns no subsystems; reactions are grouped by the KEGG pathway of their KEGG reaction, so a group may be only a fragment of its pathway. Arrows are two-way because the pipeline did not curate directions.

1. Acetyl-CoA:acetyl-CoA C-acetyltransferase, EC 2.3.1.16, 2.3.1.9
   CoA + acetoacetyl-CoA(4-) ⇌ 2 acetyl-CoA(4-)  (intracellular)
   Genes: EBL_c07850 or EBL_c31010

2. 3-Hydroxyisopentyl-CoA hydro-lyase, EC 4.2.1.17
   H2O + 3-methylbut-2-enoyl-CoA ⇌ 3-hydroxyisovaleryl-CoA  (intracellular)
   Genes: EBL_c12140 or EBL_c16610 or EBL_c37460

3. (2S,3S)-3-Hydroxy-2-methylbutanoyl-CoA hydro-liase, EC 4.2.1.17
   H2O + 2-methylbut-2-enoyl-CoA ⇌ (2S,3S)-3-hydroxy-2-methylbutanoyl-CoA(4-)  (intracellular)
   Genes: EBL_c12140 or EBL_c16610 or EBL_c37460

4. (2S,3S)-3-hydroxy-2-methylbutanoyl-CoA:NAD+ oxidoreductase, EC 1.1.1.178, 1.1.1.35
   H(+) + NADH(2-) + 2-methylacetoacetyl-CoA(4-) ⇌ (2S,3S)-3-hydroxy-2-methylbutanoyl-CoA(4-) + NAD(+)  (intracellular)
   Genes: EBL_c12140 or EBL_c37460

5. enzyme N6-(dihydrolipoyl)lysine:NAD+ oxidoreductase, EC 1.8.1.4
   H(+) + NADH(2-) + Enzyme N6-(lipoyl)lysine ⇌ dihydrolipoylprotein + NAD(+)  (intracellular)
   Genes: EBL_c32390 or EBL_c26670 or EBL_c26680 or EBL_c32400 or EBL_c32410

6. (S)-2-methylbutanoyl-CoA:enzyme N6-(dihydrolipoyl)lysine S-(2-methylbutanoyl)transferase, EC 2.3.1.168
   dihydrolipoylprotein + 2-methylbutanoyl-CoA ⇌ CoA + [Dihydrolipoyllysine-residue (2-methylpropanoyl)transferase] S-(2-methylbutanoyl)dihydrolipoyllysine  (intracellular)
   Genes: EBL_c32390

7. R07604, EC 1.2.4.4
   H(+) + [Dihydrolipoyllysine-residue (2-methylpropanoyl)transferase] S-(2-methylbutanoyl)dihydrolipoyllysine + Thiamine diphosphate ⇌ 2-Methyl-1-hydroxybutyl-TPP + Enzyme N6-(lipoyl)lysine  (intracellular)
   Genes: EBL_c32390

8. R07603, EC 1.2.4.4
   2 H(+) + (S)-3-methyl-2-oxovalerate + Thiamine diphosphate ⇌ CO(2) + 2-Methyl-1-hydroxybutyl-TPP  (intracellular)
   Genes: EBL_c32390

9. 3-Hydroxy-2-methylpropanoate:NAD+ oxidoreductase, EC 1.1.1.31, 1.1.1.35
   3-hydroxy-2-isobutyrate + NAD(+) ⇌ H(+) + NADH(2-) + (S)-methylmalonate semialdehyde  (intracellular)
   Genes: EBL_c12140 or EBL_c37460

10. L-3-amino-isobutanoate:2-oxoglutarate aminotransferase, EC 2.6.1.22
   2-oxoglutarate + (S)-3-aminoisobutyric acid zwitterion ⇌ L-glutamate + (S)-methylmalonate semialdehyde  (intracellular)
   Genes: EBL_c30550

11. L-Valine:2-oxoglutarate aminotransferase, EC 2.6.1.42, 2.6.1.6
   3-methyl-2-oxobutanoate + L-glutamate ⇌ L-valine zwitterion + 2-oxoglutarate  (intracellular)
   Genes: EBL_c38120 or EBL_c01120 or EBL_c12640

12. L-Isoleucine:2-oxoglutarate aminotransferase, EC 2.6.1.42, 2.6.1.67
   2-oxoglutarate + L-isoleucine zwitterion ⇌ (S)-3-methyl-2-oxovalerate + L-glutamate  (intracellular)
   Genes: EBL_c38120

13. L-Isoleucine:oxygen oxidoreductase (deaminating), EC 1.4.3.2
   H2O + L-isoleucine zwitterion + dioxygen ⇌ NH4(+) + hydrogen peroxide + (S)-3-methyl-2-oxovalerate  (intracellular)
   Genes: EBL_c38120

14. L-leucine:NAD+ oxidoreductase (deaminating), EC 1.4.1.9
   H(+) + NADH(2-) + NH4(+) + 4-methyl-2-oxopentanoate ⇌ L-leucine zwitterion + H2O + NAD(+)  (intracellular)
   Genes: EBL_c38120

15. L-Leucine:2-oxoglutarate aminotransferase, EC 2.6.1.42, 2.6.1.6, 2.6.1.67
   4-methyl-2-oxopentanoate + L-glutamate ⇌ L-leucine zwitterion + 2-oxoglutarate  (intracellular)
   Genes: EBL_c38120

16. L-Valine:NAD+ oxidoreductase(deaminating), EC 1.4.1.23, 1.4.1.9
   H(+) + NADH(2-) + NH4(+) + 3-methyl-2-oxobutanoate ⇌ L-valine zwitterion + H2O + NAD(+)  (intracellular)
   Genes: EBL_c01120 or EBL_c12640 or EBL_c38120

17. (S)-3-Hydroxyisobutyryl-CoA hydro-lyase, EC 4.2.1.17
   H2O + methacrylyl-CoA ⇌ (S)-3-hydroxyisobutyryl-CoA  (intracellular)
   Genes: EBL_c12140 or EBL_c16610 or EBL_c37460

Genes: EBL_c32390, EBL_c26670, EBL_c26680, EBL_c32400, EBL_c32410, EBL_c07850, EBL_c31010, EBL_c12140, EBL_c16610, EBL_c37460, EBL_c38120, EBL_c01120, EBL_c12640, EBL_c30550

Subsystem: Valine, leucine and isoleucine degradation